One subsystem of 28035.9 (emmamglass/PATHGENN), a genome-scale metabolic model of Staphylococcus lugdunensis: 23 reactions and 31 genes.
The model file names no subsystems; reactions are grouped by the subsystem or pathway that their identifiers have in BiGG, VMH, KEGG or MetaCyc, so a group may be only a fragment of its pathway.
Gene identifiers with a prefix, such as chon:NIES4102_42590, appear to be sequence matches in KEGG and can belong to other species.

1. precorrin-8X methylmutase, EC 5.4.1.2, 5.4.99.60
   Cobalt-precorrin 8 <=> Cobyrinate + H+  (cytosol)
   Genes: chon:NIES4102_42590

2. Precorrin 8X 11,12-methylmutase, EC 5.4.1.2, 5.4.99.61
   Precorrin 8 + 3 H+ <=> Hydrogenobyrinate  (cytosol)
   Genes: chon:NIES4102_42590

3. (S)-4-Amino-5-oxopentanoate 4,5-aminomutase, EC 5.4.3.8
   L-Glutamate1-semialdehyde <=> 5-Aminolevulinate  (cytosol)
   Genes: slg:SLGD_01065 or slg:SLGD_01262

4. 5-Aminolevulinate hydro-lyase(adding 5-aminolevulinate and, EC 4.2.1.24
   2 5-Aminolevulinate => 2 H2O + H+ + Porphobilinogen  (cytosol)
   Genes: slg:SLGD_01261

5. (4-[2-carboxyethyl]-3-[carboxymethyl]pyrrol-2-yl)methyltransferase (hydrolysing), EC 2.5.1.61, 4.3.1.8
   4 Porphobilinogen + H2O => Hydroxymethylbilane + 4 NH3  (cytosol)
   Genes: slg:SLGD_01259

6. Hydroxymethylbilane hydro-lyase(cyclizing), EC 4.2.1.75
   Hydroxymethylbilane <=> H2O + UroporphyrinogenIII  (cytosol)
   Genes: ial:IALB_0540 or slg:SLGD_01260

7. Uroporphyrinogen Iii Decarboxylase, EC 4.1.1.37
   UroporphyrinogenIII + 4 H+ => 4 CO2 + CoproporphyrinogenIII  (cytosol)
   Genes: slg:SLGD_01129

8. Coproporphyrinogen-Iii:S-Adenosyl-L-Methionine Oxidoreductase(Decarboxylating), EC 1.3.98.3, 1.3.99.22
   2 S-Adenosyl-L-methionine + CoproporphyrinogenIII <=> ProtoporphyrinogenIX + 2 5'-Deoxyadenosine + 2 CO2 + 2 L-Methionine  (cytosol)
   Genes: bwh:A9C19_05950 or sted:SPTER_21780 or cbv:U729_50

9. Protoporphyrinogen Oxidase (Ppox), EC 1.3.3.4
   3 O2 + 2 ProtoporphyrinogenIX <=> 2 Protoporphyrin + 6 H2O  (cytosol)
   Genes: slg:SLGD_01131

10. FCLT, EC 4.99.1.1
   Fe2+ + Protoporphyrin <=> Heme + 2 H+  (cytosol)
   Genes: aji:C0Z10_02090 or sln:SLUG_11360

11. Heme O Biosynthesis, EC 2.5.1.-
   Heme + H2O + Farnesyldiphosphate <=> hemeO + PPi + H+  (cytosol)
   Genes: slg:SLGD_01757

12. Uroporphyrinogen Methyltransferase, EC 2.1.1.107
   2 S-Adenosyl-L-methionine + UroporphyrinogenIII <=> Precorrin 2 + 2 S-Adenosyl-homocysteine + H+  (cytosol)
   Genes: slg:SLGD_00358 or slg:SLGD_00596

13. S-Adenosyl-L-Methionine:Cobalt-Precorrin-5B (C1)-Methyltransferase, EC 2.1.1.195
   Cobalt-precorrin 5B + S-Adenosyl-L-methionine <=> Cobalt-precorrin 6 + S-Adenosyl-homocysteine + H+  (cytosol)
   Genes: fpa:FPR_29210 or pth:PTH_0951 or fpr:FP2_02770 or fpra:CG447_11805

14. S-Adenosyl-L-methionine:precorrin-3B C17-methyltransferase, EC 2.1.1.131
   Precorrin 3B + S-Adenosyl-L-methionine <=> Precorrin 4 + S-Adenosyl-homocysteine + 2 H+  (cytosol)
   Genes: aar:Acear_0837

15. precorrin-3B C17-methyltransferase, EC 2.1.1.131
   Cobalt-precorrin 3 + S-Adenosyl-L-methionine <=> Cobalt-precorrin 4 + S-Adenosyl-homocysteine + H+  (cytosol)
   Genes: aar:Acear_0837

16. S-Adenosyl-L-methionine:uroporphyrin-III C-methyltransferase, EC 1.3.1.76
   NAD + Precorrin 2 <=> NADH + 2 H+ + Sirohydrochlorin  (cytosol)
   Genes: slg:SLGD_00359

17. Anaerobic Cobalt Chelatase, EC 4.99.1.3
   Sirohydrochlorin + Co2+ <=> Cobalt-precorrin 2 + 2 H+  (cytosol)
   Genes: slg:SLGD_00593 or kal:KALB_1452

18. Sirohydrochlorin Ferrochelatase, EC 4.99.1.4
   Sirohydrochlorin + Fe2+ <=> Siroheme + 2 H+  (cytosol)
   Genes: slg:SLGD_00359

19. RXN-10642, EC 4.1.1.37
   UroporphyrinogenI + 4 H+ => CoproporphyrinogenI + 4 CO2  (cytosol)
   Genes: slg:SLGD_01129

20. alpha-ribazole 5-phosphate phosphatase, EC 3.1.3.73
   alpha-Ribazole 5'-phosphate + H2O => alpha-Ribazole + Phosphate  (cytosol)
   Genes: thep:DYI95_010310 or mye:AB431_19055

21. Hydrogenobyrinic-Acid-A,C-Diamide:Cobalt Cobalt-Ligase (Adp-Forming), EC 6.6.1.2
   Co2+ + Hydrogenobyrinate diamide + H2O + ATP <=> Cob(II)yrinate diamide + ADP + Phosphate + 5 H+  (cytosol)
   Genes: mmx:MmarC6_0756 or meta:Y590_25770

22. adenosylcobyric acid synthase (glutamine-hydrolysing), EC 6.3.5.10
   Adenosyl cobyrinate diamide + 4 H2O + 4 ATP + 4 L-Glutamine <=> Adenosylcobyric acid + 4 ADP + 4 Phosphate + 4 L-Glutamate + 4 H+  (cytosol)
   Genes: cst:CLOST_0955

23. Ferroxidase, Iron Ii:Oxygen Oxidoreductase, EC 1.16.3.1
   O2 + 4 H+ + 4 Fe2+ <=> 4 fe3 + 2 H2O  (cytosol)
   Genes: saci:Sinac_7157

Subsystem: Porphyrin and chlorophyll metabolism